Peptide metabolism in Salmonella enterica subsp enterica serovar Agona str 11 A 05
Subsystem of AGORA2 Salmonella enterica subsp enterica serovar Agona str 11 A 05, a genome-scale metabolic model of Salmonella enterica subsp enterica serovar Agona str 11 A 05, version 2.01. It holds 18 reactions and 9 genes.

1. Hydrolysis of L-alanyl-L-aspartate (ALAASP1c), EC 3.4.11.23
   L-alanyl-L-aspartate + H2O ⇌ L-alanine + L-aspartate  (cytosol)
   Genes: (WP_001018214.1 or SA11_RS27025) or SA11_RS12380 or SA11_RS22200 or SA11_RS26070 or SA11_RS13475 or (SA11_RS15885 or WP_000133541.1) or (SA11_RS13475 or SA11_RS17940)

2. Hydrolysis of L-alanyl-L-glutamine (ALAGLN1c), EC 3.4.11.23
   L-alanyl-L-glutamine + H2O ⇌ L-alanine + L-glutamine  (cytosol)
   Genes: (WP_001018214.1 or SA11_RS27025) or SA11_RS12380 or SA11_RS22200 or SA11_RS26070 or SA11_RS13475 or (SA11_RS15885 or WP_000133541.1) or (SA11_RS13475 or SA11_RS17940)

3. Hydrolysis of L-alanyl-L-glutamate (ALAGLU1c), EC 3.4.11.23
   L-alanyl-L-glutamate + H2O ⇌ L-alanine + L-glutamate  (cytosol)
   Genes: (SA11_RS27025 or WP_001018214.1) or SA11_RS12380 or SA11_RS22200 or SA11_RS26070 or SA11_RS13475 or (WP_000133541.1 or SA11_RS15885) or (SA11_RS13475 or SA11_RS17940)

4. Hydrolysis of L-alanylglycine (ALAGLY1c), EC 3.4.11.23
   L-alanylglycine + H2O ⇌ L-alanine + Glycine  (cytosol)
   Genes: (SA11_RS27025 or WP_001018214.1) or SA11_RS12380 or SA11_RS22200 or SA11_RS26070 or SA11_RS13475 or (WP_000133541.1 or SA11_RS15885) or (SA11_RS17940 or SA11_RS13475)

5. Hydrolysis of L-alanyl-L-histidine (ALAHIS1c), EC 3.4.11.23
   L-alanyl-L-histidine + H2O ⇌ L-alanine + L-histidine  (cytosol)
   Genes: (SA11_RS27025 or WP_001018214.1) or SA11_RS12380 or SA11_RS22200 or SA11_RS26070 or SA11_RS13475 or (WP_000133541.1 or SA11_RS15885) or (SA11_RS13475 or SA11_RS17940)

6. Hydrolysis of L-alanyl-L-leucine (ALALEU1c), EC 3.4.11.23
   L-alanyl-L-leucine + H2O ⇌ L-alanine + L-leucine  (cytosol)
   Genes: (SA11_RS27025 or WP_001018214.1) or SA11_RS12380 or SA11_RS22200 or SA11_RS26070 or SA11_RS13475 or (SA11_RS15885 or WP_000133541.1) or (SA11_RS13475 or SA11_RS17940)

7. Hydrolysis of L-alanyl-L-threonine (ALATHR1c), EC 3.4.11.23
   L-alanyl-L-threonine + H2O ⇌ L-alanine + L-threonine  (cytosol)
   Genes: (WP_001018214.1 or SA11_RS27025) or SA11_RS12380 or SA11_RS22200 or SA11_RS26070 or SA11_RS13475 or (WP_000133541.1 or SA11_RS15885) or (SA11_RS17940 or SA11_RS13475)

8. Hydrolysis of L-methionyl-L-alanine (METALA1c), EC 3.4.11.23
   H2O + L-methionyl-L-alanine ⇌ L-alanine + L-methionine  (cytosol)
   Genes: (WP_001018214.1 or SA11_RS27025) or SA11_RS12380 or SA11_RS22200 or SA11_RS26070 or SA11_RS13475 or (SA11_RS15885 or WP_000133541.1) or (SA11_RS13475 or SA11_RS17940)

9. Hydrolysis of Glycyl-L-methionine (GLYMET1c), EC 3.4.11.23
   Glycyl-L-methionine + H2O ⇌ Glycine + L-methionine  (cytosol)
   Genes: (SA11_RS27025 or WP_001018214.1) or SA11_RS12380 or SA11_RS22200 or SA11_RS26070 or SA11_RS13475 or (WP_000133541.1 or SA11_RS15885) or (SA11_RS13475 or SA11_RS17940)

10. Hydrolysis of Glycyl-L-asparagine (GLYASN1c), EC 3.4.11.23
   Glycyl-L-asparagine + H2O ⇌ L-asparagine + Glycine  (cytosol)
   Genes: (WP_001018214.1 or SA11_RS27025) or SA11_RS12380 or SA11_RS22200 or SA11_RS26070 or SA11_RS13475 or (WP_000133541.1 or SA11_RS15885) or (SA11_RS13475 or SA11_RS17940)

11. Hydrolysis of Glycyl-L-aspartate (GLYASP1c), EC 3.4.11.23
   Glycyl-L-aspartate + H2O ⇌ L-aspartate + Glycine  (cytosol)
   Genes: (SA11_RS27025 or WP_001018214.1) or SA11_RS12380 or SA11_RS22200 or SA11_RS26070 or SA11_RS13475 or (WP_000133541.1 or SA11_RS15885) or (SA11_RS13475 or SA11_RS17940)

12. Hydrolysis of Glycyl-L-glutamine (GLYGLN1c), EC 3.4.11.23
   Glycyl-L-glutamine + H2O ⇌ L-glutamine + Glycine  (cytosol)
   Genes: (WP_001018214.1 or SA11_RS27025) or SA11_RS12380 or SA11_RS22200 or SA11_RS26070 or SA11_RS13475 or (WP_000133541.1 or SA11_RS15885) or (SA11_RS13475 or SA11_RS17940)

13. Hydrolysis of Glycyl-L-glutamate (GLYGLU1c), EC 3.4.11.23
   Glycyl-L-glutamate + H2O ⇌ L-glutamate + Glycine  (cytosol)
   Genes: (WP_001018214.1 or SA11_RS27025) or SA11_RS12380 or SA11_RS22200 or SA11_RS26070 or SA11_RS13475 or (WP_000133541.1 or SA11_RS15885) or (SA11_RS17940 or SA11_RS13475)

14. Hydrolysis of Glycylleucine (GLYLEUHYDROc), EC 3.4.11.2
   Glycylleucine + H2O ⇌ Glycine + L-leucine  (cytosol)
   Genes: (WP_001018214.1 or SA11_RS27025) or SA11_RS12380 or SA11_RS22200 or SA11_RS26070 or SA11_RS13475 or (SA11_RS15885 or WP_000133541.1) or (SA11_RS17940 or SA11_RS13475)

15. Hydrolysis of Glycylphenylalanine (GLYPHEHYc), EC 3.4.11.2
   Glycylphenylalanine + H2O ⇌ Glycine + L-phenylalanine  (cytosol)
   Genes: (SA11_RS27025 or WP_001018214.1) or SA11_RS12380 or SA11_RS22200 or SA11_RS26070 or SA11_RS13475 or (WP_000133541.1 or SA11_RS15885) or (SA11_RS17940 or SA11_RS13475)

16. Hydrolysis of Prolylglycine (GLYPROPRO1c), EC 3.4.13.18
   Glycylproline + H2O ⇌ Glycine + L-proline  (cytosol)
   Genes: (WP_001018214.1 or SA11_RS27025) or SA11_RS12380 or SA11_RS22200 or SA11_RS26070 or SA11_RS13475 or (SA11_RS15885 or WP_000133541.1) or (SA11_RS13475 or SA11_RS17940)

17. Hydrolysis of Glycyl-L-tyrosine (GLYTYR1c), EC 3.4.11.23
   Glycyl-L-tyrosine + H2O ⇌ Glycine + L-tyrosine  (cytosol)
   Genes: (SA11_RS27025 or WP_001018214.1) or SA11_RS12380 or SA11_RS22200 or SA11_RS26070 or SA11_RS13475 or (SA11_RS15885 or WP_000133541.1) or (SA11_RS17940 or SA11_RS13475)

18. Gly-Cys aminopeptidase (AMPTASEGC)
   Gly-Cys + H2O → L-cysteine + Glycine  (cytosol)
   Genes: (WP_001018214.1 or SA11_RS27025) or SA11_RS12380 or SA11_RS22200 or SA11_RS26070 or SA11_RS13475 or (SA11_RS15885 or WP_000133541.1) or (SA11_RS17940 or SA11_RS13475)

Genes: WP_001018214.1, SA11_RS27025, SA11_RS12380, SA11_RS22200, SA11_RS26070, SA11_RS13475, SA11_RS15885, WP_000133541.1, SA11_RS17940